yeastGEM (demilappa/WorkshopTest1): Nicotinate and nicotinamide metabolism
Organism: an organism or community that the file does not name
12 reactions and 14 genes.
The model file names no subsystems; reactions are grouped by the subsystem or pathway that their identifiers have in BiGG, VMH, KEGG or MetaCyc, so a group may be only a fragment of its pathway.

1. NAD kinase (r_0765), EC 2.7.1.23, 2.7.1.86
   ATP + NAD -> ADP + H+ + NADP(+)  (cytoplasm)
   Genes: YEF1 or UTR1
   Evidence: PMID 15978040
   KEGG R00104

2. NAD kinase (r_0766), EC 2.7.1.23, 2.7.1.86
   ATP + NAD -> ADP + H+ + NADP(+)  (mitochondrion)
   Genes: YEF1 or UTR1 or POS5
   Evidence: PMID 15978040
   KEGG R00104

3. NAD nucleosidase nuclear (r_0767), EC 3.5.1.-
   H2O + NAD -> ADP-ribose + H+ + nicotinamide  (nucleus)
   Genes: SIR2 or HST4 or HST1 or HST3 or HST2
   Evidence: PMID 17482543
   KEGG R00102

4. NAPRtase (r_0774), EC 6.3.4.21
   H+ + nicotinate + PRPP -> diphosphate + nicotinic acid D-ribonucleotide  (cytoplasm)
   Genes: NPT1
   KEGG R01724

5. nicotinate-nucleotide adenylyltransferase (r_0785), EC 2.7.7.1, 2.7.7.18
   ATP + H+ + nicotinic acid D-ribonucleotide -> deamido-NAD(+) + diphosphate  (cytoplasm)
   Genes: NMA2 or NMA1
   Evidence: PMID 15078171
   KEGG R03005

6. NAPRtase (r_0775), EC 6.3.4.21
   H+ + nicotinate + PRPP -> diphosphate + nicotinic acid D-ribonucleotide  (mitochondrion)
   Genes: NPT1
   KEGG R01724

7. nicotinamide N-methyltransferase (r_0782), EC 2.1.1.-
   nicotinamide + S-adenosyl-L-methionine -> 1-methylnicotinamide + S-adenosyl-L-homocysteine  (cytoplasm)
   Genes: NNT1
   Evidence: PMID 12736687
   KEGG R01269

8. nicotinamide-nucleotide adenylyltransferase (r_0784), EC 2.7.7.1, 2.7.7.18
   ATP + H+ + NMN -> diphosphate + NAD  (nucleus)
   Genes: NMA2 or NMA1
   Evidence: PMID 15078171
   KEGG R00137

9. nicotinate-nucleotide diphosphorylase (carboxylating) (r_0786), EC 2.4.2.19
   2 H+ + PRPP + quinolinate -> CO2 + diphosphate + nicotinic acid D-ribonucleotide  (cytoplasm)
   Genes: BNA6
   KEGG R03348

10. nicotinate-nucleotide diphosphorylase (carboxylating) (r_0787), EC 2.4.2.19
   2 H+ + PRPP + quinolinate -> CO2 + diphosphate + nicotinic acid D-ribonucleotide  (mitochondrion)
   Genes: BNA6
   KEGG R03348

11. ribosylnicotinamide kinase (r_0983), EC 2.7.1.173, 2.7.1.22
   ATP + nicotinamide ribose -> ADP + H+ + NMN  (cytoplasm)
   Genes: NRK1
   Evidence: PMID 15137942
   KEGG R02324

12. nicotinamide-nucleotide adenylyltransferase (r_0783), EC 2.7.7.1, 2.7.7.18
   ATP + H+ + NMN -> diphosphate + NAD  (cytoplasm)
   Genes: NMA1
   Evidence: PMID 15078171
   KEGG R00137

Genes: YEF1, UTR1, POS5, SIR2, HST4, HST1, HST3, HST2, NPT1, NNT1, NMA1, NMA2, BNA6, NRK1